Fatty acid oxidation in Pseudomonas fluorescens PfO 1
Subsystem of AGORA2 Pseudomonas fluorescens PfO 1, a genome-scale metabolic model of Pseudomonas fluorescens PfO 1, version 2.01. It holds 10 reactions and 16 genes.
Reactions are grouped by the subsystem they have in other AGORA2 strains.

1. acetyl-CoA C-acyltransferase (butanoyl-CoA) (r), EC 2.3.1.16
   Acetyl-CoA + Butanoyl-CoA <=> 3-Oxohexanoyl-CoA + CoA  (cytoplasm)
   Genes: g.353.peg.2832 or g.353.peg.284 or g.353.peg.1396 or g.353.peg.2488 or g.353.peg.1576 or g.353.peg.2967 or g.353.peg.1387 or g.353.peg.2832 or g.353.peg.284

2. acetyl-CoA C-acyltransferase (hexanoyl-CoA) (r), EC 2.3.1.16
   Acetyl-CoA + Hexanoyl-CoA (n-C6:0CoA) <=> 3-Oxooctanoyl-CoA + CoA  (cytoplasm)
   Genes: g.353.peg.1576 or g.353.peg.2967 or g.353.peg.2832 or g.353.peg.284 or g.353.peg.1396 or g.353.peg.2488

3. acetyl-CoA C-acyltransferase (octanoyl-CoA) (r), EC 2.3.1.16
   Acetyl-CoA + Octanoyl-CoA (n-C8:0CoA) <=> 3-Oxodecanoyl-CoA + CoA  (cytoplasm)
   Genes: g.353.peg.284 or g.353.peg.2832 or g.353.peg.2488 or g.353.peg.1396 or g.353.peg.1576 or g.353.peg.2967

4. acetyl-CoA C-acyltransferase (decanoyl-CoA) (r), EC 2.3.1.16
   Acetyl-CoA + Decanoyl-CoA (n-C10:0CoA) <=> 3-Oxododecanoyl-CoA + CoA  (cytoplasm)
   Genes: g.353.peg.2967 or g.353.peg.1576 or g.353.peg.1396 or g.353.peg.2488 or g.353.peg.2832 or g.353.peg.284

5. acetyl-CoA C-acyltransferase (dodecanoyl-CoA) (r), EC 2.3.1.16
   Acetyl-CoA + Dodecanoyl-CoA (n-C12:0CoA) <=> 3-Oxotetradecanoyl-CoA + CoA  (cytoplasm)
   Genes: g.353.peg.2967 or g.353.peg.1576 or g.353.peg.1396 or g.353.peg.2488 or g.353.peg.2832 or g.353.peg.284

6. acetyl-CoA C-acyltransferase (tetradecanoyl-CoA) (r), EC 2.3.1.16
   Acetyl-CoA + Tetradecanoyl-CoA (n-C14:0CoA) <=> 3-oxopalmitoyl-CoA(4-) + CoA  (cytoplasm)
   Genes: g.353.peg.2488 or g.353.peg.1396 or g.353.peg.284 or g.353.peg.2832 or g.353.peg.2967 or g.353.peg.1576

7. Acetyl Coenzyme A Carboxylase, EC 6.4.1.2
   Acetyl-CoA + ATP + Bicarbonate => ADP + H+ + Malonyl-CoA + phosphate  (cytoplasm)
   Genes: g.353.peg.5476

8. Malonyl Coenzyme A-Acp Transacylase, EC 2.3.1.85
   acyl carrier protein + Malonyl-CoA <=> CoA + Malonyl-[acyl-carrier protein]  (cytoplasm)
   Genes: g.353.peg.4223 or g.353.peg.3600

9. fatty-acyl-ACP hydrolase, EC 3.1.2.21
   H2O + Octanoyl-ACP (n-C8:0ACP) => acyl carrier protein + H+ + octanoate (n-C8:0)  (cytoplasm)
   Genes: g.353.peg.65

10. Acetyl Coenzyme A Acp Transacylase, EC 2.3.1.38
   acyl carrier protein + Acetyl-CoA <=> Acetyl-ACP + CoA  (cytoplasm)
   Genes: (g.353.peg.4325 or g.353.peg.163) and (g.353.peg.3900 or g.353.peg.3088 or g.353.peg.3765)